Gut microbiome atlas model msp_0345: Butanoate metabolism
Organism: Faecalibacterium prausnitzii 8 (metagenomic species pangenome msp_0345)
7 reactions.
The model file names no subsystems; reactions are grouped by the subsystem or pathway that their identifiers have in BiGG, VMH, KEGG or MetaCyc, so a group may be only a fragment of its pathway.

- NAD + CoA + Butanal → NADH + H+ + Butyryl-CoA in the cytosol. butyraldehyde:NAD+ oxidoreductase (CoA-acetylating) (EC 1.2.1.10, 1.2.1.57), no gene assigned.
- Acetate + Butyryl-CoA → Acetyl-CoA + Butyrate in the cytosol. Butanoyl-CoA:acetate CoA-transferase (EC 2.8.3.8), no gene assigned.
- Acetyl-CoA + 2-Hydroxyglutarate ⇌ Acetate + 2-Hydroxyglutaryl-CoA in the cytosol. (E)-Glutaconate CoA-transferase (EC 2.8.3.12), no gene assigned.
- Acetyl-CoA + 4-Hydroxybutanoate ⇌ Acetate + 4-Hydroxybutyryl-CoA in the cytosol. acetyl-CoA: 4-hydroxybutanoate CoA transferase (EC 2.8.3.-), no gene assigned.
- H2O + Glutaconyl-1-CoA ⇌ 2-Hydroxyglutaryl-CoA in the cytosol. rxn02768 (EC 4.2.1.-), no gene assigned.
- NADH + H+ + ACTN → NAD + (S,S)-2,3-Butanediol in the cytosol. (S,S)-Butane-2,3-diol:NAD+ oxidoreductase (EC 1.1.1.76), no gene assigned.
- H2O + NAD + 3-Butyn-1-al → NADH + 2 H+ + 3-Butynoate in the cytosol. 3-Butyn-1-al:NAD+ oxidoreductase (EC 1.2.1.3), no gene assigned.